One subsystem of model_Saccha_Acetone_iML1515 (anicetdji/metabolic-modelling), a genome-scale metabolic model of Escherichia coli str. K-12 substr. MG1655: 6 reactions and 9 genes.
The model file names no subsystems; reactions are grouped by the subsystem or pathway that their identifiers have in BiGG, VMH, KEGG or MetaCyc, so a group may be only a fragment of its pathway.

1. Glutaminase, EC 1.4.1.13, 1.4.7.1, 3.5.1.2
   L-Glutamine + H2O → L-Glutamate + Ammonium  (periplasm)
   Genes: ansB

2. Glutamine synthetase, EC 6.3.1.2
   ATP + L-Glutamate + Ammonium → ADP + L-Glutamine + H+ + Phosphate  (cytosol)
   Genes: glnA

3. Glutaminase, EC 1.4.1.13, 1.4.7.1, 3.5.1.2
   L-Glutamine + H2O → L-Glutamate + Ammonium  (cytosol)
   Genes: glsA or glsB

4. Glutamate Decarboxylase, EC 4.1.1.15
   L-Glutamate + H+ → 4-Aminobutanoate + CO2  (cytosol)
   Genes: gadA or gadB

5. Glutamate dehydrogenase (NADP), EC 1.4.1.13, 1.4.1.3, 1.4.1.4
   L-Glutamate + H2O + NADP+ ⇌ 2-Oxoglutarate + H+ + NADPH + Ammonium  (cytosol)
   Genes: gdhA or (gltD and gltB)

6. Glutamate synthase (NADPH), EC 1.4.1.13
   2-Oxoglutarate + L-Glutamine + H+ + NADPH → 2 L-Glutamate + NADP+  (cytosol)
   Genes: gltD and gltB

Genes: glnA, gadA, gadB, gdhA, gltD, gltB, glsA, glsB, ansB

Subsystem: Glutamate metabolism